Hyphomicrobium-nitrativorans (paromita98/RECONSTRUCTION-OF-GENOME-SCALE-METABOLIC-MODEL): L-methionine degradation III
Organism: Hyphomicrobium nitrativorans
18 reactions and 4 genes.

1. pyruvate:thiamin diphosphate acetaldehydetransferase (decarboxylating) (rxn00011_c0), EC 1.2.4.1
   Pyruvate + H+ + TPP → CO2 + 2-Hydroxyethyl-ThPP  (cytosol)
   Genes: (NC_022997_1_2274862_2275782 or NC_022997_1_304449_306038) and NC_022997_1_2805689_2803992

2. Ethanol:NAD+ oxidoreductase (rxn00543_c0), EC 1.1.1.1
   NAD + Ethanol ⇌ H+ + NADH + Acetaldehyde  (cytosol)

3. Glycerol:NAD+ oxidoreductase (rxn00763_c0), EC 1.1.1.1
   NAD + Glycerol ⇌ H+ + NADH + D-Glyceraldehyde  (cytosol)

4. Retinol:NAD+ oxidoreductase (rxn01530_c0), EC 1.1.1.105
   NAD + Retinol ⇌ H+ + NADH + Retinal  (cytosol)
   Genes: NC_022997_1_3631641_3630841

5. Propane-1,3-diol:NAD+ 1-oxidoreductase (rxn01710_c0), EC 1.1.1.1
   H+ + NADH + Propanal ⇌ NAD + Optal  (cytosol)

6. Phenylethylalcohol:NAD+ oxidoreductase (rxn01902_c0), EC 1.1.1.1
   NAD + 2-phenylethanol ⇌ H+ + NADH + alpha-Tolualdehyde  (cytosol)

7. 4-Hydroxyphenylethanol:NAD+ oxidoreductase (rxn02996_c0), EC 1.1.1.1
   NAD + Tyrosol ⇌ H+ + NADH + 4-Hydroxyphenylacetaldehyde  (cytosol)

8. rxn03282 (rxn03282_c0), EC 1.1.1.1
   NAD + 5beta-Cholestane-3alpha,7alpha,26-triol ⇌ H+ + NADH + 3alpha,7alpha-Dihydroxy-5beta-cholestan-26-al  (cytosol)

9. 3,4-Dihydroxyphenylethyleneglycol:NAD+ oxidoreductase (rxn03333_c0), EC 1.1.1.1
   NAD + 3,4-Dihydroxyphenylethyleneglycol ⇌ H+ + NADH + 3,4-Dihydroxymandelaldehyde  (cytosol)

10. 3-Methylbutanol:NAD(P) oxidoreductase (rxn03955_c0), EC 1.1.1.1
   NAD + Isoamyl alcohol ⇌ H+ + NADH + 3-Methylbutanal  (cytosol)

11. 1-hydroxymethylnaphthalene:NAD+ oxidoreductase (rxn04726_c0), EC 1.1.1.1
   NAD + 1-Naphthalenemethanol ⇌ H+ + NADH + 1-Naphthaldehyde  (cytosol)

12. (2-naphthyl)methanol:NAD+ oxidoreductase (rxn04736_c0), EC 1.1.1.1
   NAD + (2-Naphthyl)methanol ⇌ H+ + NADH + 2-Naphthaldehyde  (cytosol)

13. Trichloroethanol:NAD+ oxidoreductase (rxn04908_c0), EC 1.1.1.1
   H+ + NADH + Chloral hydrate → H2O + NAD + Trichloroethanol  (cytosol)

14. alcophosphamide:NAD+ oxidoreductase (rxn11809_c0), EC 1.1.1.1
   H+ + NADH + Aldophosphamide ⇌ NAD + Alcophosphamide  (cytosol)

15. 2-phenyl-1,3-propanediol monocarbamate:NAD+ oxidoreductase (rxn11834_c0), EC 1.1.1.1
   NAD + 2-Phenyl-1,3-propanediol monocarbamate ⇌ H+ + NADH + 3-Carbamoyl-2-phenylpropionaldehyde  (cytosol)

16. 4-hydroxy-5-phenyltetrahydro-1,3-oxazin-2-one:NAD+ oxidoreductase (rxn11838_c0), EC 1.1.1.1
   NAD + 4-Hydroxy-5-phenyltetrahydro-1,3-oxazin-2-one ⇌ H+ + NADH + 5-Phenyl-1,3-oxazinane-2,4-dione  (cytosol)

17. trans-3-Chloro-2-propene-1-ol:NAD+ oxidoreductase (rxn14054_c0), EC 1.1.1.1
   NAD + trans-3-Chloro-2-propene-1-ol ⇌ H+ + NADH + 3-Chloroallyl aldehyde  (cytosol)

18. cis-3-Chloro-2-propene-1-ol:NAD+ oxidoreductase (rxn14089_c0), EC 1.1.1.1
   NAD + cis-3-Chloro-2-propene-1-ol ⇌ H+ + NADH + cis-3-Chloroallyl aldehyde  (cytosol)